Gluconeogenesis from L-Malic Acid (SMP0399296)

Organism: Campylobacter rectus RM3267
Category: Metabolite Pathway / Metabolic
Propagated by homology from SMP0000839

Description
Gluconeogenesis from L-malic acid starts from the introduction of L-malic acid into cytoplasm either through a C4 dicarboxylate / orotate:H+ symporter or a dicarboxylate transporter (succinic acid antiporter). L-malic acid is then metabolized through 3 possible ways: NAD driven malate dehydrogenase resulting in oxalacetic acid, NADP driven malate dehydrogenase B resulting pyruvic acid or malate dehydrogenase, NAD-requiring resulting in pyruvic acid. Oxalacetic acid is processed by phosphoenolpyruvate carboxykinase (ATP driven) while pyruvic acid is processed by phosphoenolpyruvate synthetase resulting in phosphoenolpyruvic acid. This compound is dehydrated by enolase resulting in an 2-phosphoglyceric acid which is then isomerized by 2,3-bisphosphoglycerate-independent phosphoglycerate mutase resulting in a 3-phosphoglyceric acid which is phosphorylated by an ATP driven phosphoglycerate kinase resulting in a glyceric acid 1,3-biphosphate. This compound undergoes an NADH driven glyceraldehyde 3-phosphate dehydrogenase reaction resulting in a D-Glyceraldehyde 3-phosphate which is first isomerized into dihydroxyacetone phosphate through an triosephosphate isomerase. D-glyceraldehyde 3-phosphate and Dihydroxyacetone phosphate react through a fructose biphosphate aldolase protein complex resulting in a fructose 1,6-biphosphate. Fructose 1,6-biphosphateis is metabolized by a fructose-1,6-bisphosphatase resulting in a Beta-D-fructofuranose 6-phosphate which is then isomerized into a Beta-D-glucose 6-phosphate through a glucose-6-phosphate isomerase.